SRR9274778.asm1 (Gibbons-Lab/2021_microbiome_course_data): Nicotinate and nicotinamide metabolism
Organism: an organism or community that the file does not name
3 reactions and 2 genes.
The model file names no subsystems; reactions are grouped by the subsystem or pathway that their identifiers have in BiGG, VMH, KEGG or MetaCyc, so a group may be only a fragment of its pathway.

1. L-aspartate oxidase (ASPO2), EC 1.4.1.21
   L-Aspartate + NAD+ -> 2 H+ + Iminoaspartate + NADH  (cytosol)
   Genes: k141_174_64 or k141_221_229

2. L-aspartate oxidase (ASPO2y), EC 1.4.1.21
   L-Aspartate + NADP+ -> 2 H+ + Iminoaspartate + NADPH  (cytosol)
   Genes: k141_174_64 or k141_221_229

3. NAPRTase (rev) (NAPRT), EC 2.4.2.11
   H+ + Nicotinate + 5-Phospho-alpha-D-ribose 1-diphosphate <-> Nicotinate D-ribonucleotide + Diphosphate  (cytosol)